One subsystem of SRR9274944.asm1 (Gibbons-Lab/2021_microbiome_course_data), a genome-scale metabolic model of an organism or community that the file does not name: 4 reactions and 3 genes.
The model file names no subsystems; reactions are grouped by the subsystem or pathway that their identifiers have in BiGG, VMH, KEGG or MetaCyc, so a group may be only a fragment of its pathway.

1. 1,3-propanediol dehydrogenase, EC 1.1.1.202
   3-Hydroxypropanal + H+ + NADH ⇌ 1,3-Propanediol + NAD+  (cytosol)
   Genes: k141_25_277
   Rhea 23188, 23189; KEGG R03119; MetaNetX MNXR94691

2. Fumarate reductase / succinate dehydrogenase (irreversible) (periplasmic, membrane potential dissipating)
   2 H+ [periplasm] + Menaquinone 8 [cytosol] + Succinate [cytosol] → Fumarate [cytosol] + 2 H+ [cytosol] + Menaquinol 8 [cytosol]
   Genes: k141_25_76
   MetaNetX MNXR99638

3. Isobutyryl-CoA mutase, EC 5.4.99.13
   Butanoyl-CoA ⇌ Isobutyryl-CoA  (cytosol)
   Rhea 13141, 13142; KEGG R01181; MetaNetX MNXR100777

4. Pyruvate,phosphate dikinase., EC 2.7.9.1
   ATP + Phosphate + Pyruvate → AMP + H+ + Phosphoenolpyruvate + Diphosphate  (cytosol)
   Genes: k141_14_6
   Rhea 10756, 10757; KEGG R00206; MetaNetX MNXR103107

Subsystem: Central Metabolism